One subsystem of GCF_964239715.1 (pascalaldo/bigg_models_data), a genome-scale metabolic model of an organism or community that the file does not name: 7 reactions.
The model file names no subsystems; reactions are grouped by the subsystem or pathway that their identifiers have in BiGG, VMH, KEGG or MetaCyc, so a group may be only a fragment of its pathway.

1. DH23t
   2,3-Dihydroxybenzoate [cytosol] + H+ [cytosol] => 2,3-dihydroxybenzoate [extracellular space]

Boundary reactions, extracellular space, leaves the system: Acetamide; 2-Aminoethylphosphonate; Hydroxylamine.

Boundary reactions, cytosol, both ways: Biotin.

Boundary reactions, cytosol, leaves the system: 4-methylphenol.

Boundary reactions, extracellular space, both ways: Trimethylamine.

Subsystem: Transport of unknown mechanism